Various types of N-glycan biosynthesis in Campylobacter jejuni subsp. jejuni PT14
Subsystem of Path2Models BMID000000142063, a genome-scale metabolic model of Campylobacter jejuni subsp. jejuni PT14. It holds 1 reaction and 1 gene.
The model assigns no subsystems; reactions are grouped by the KEGG pathway of their KEGG reaction, so a group may be only a fragment of its pathway. Arrows are two-way because the pipeline did not curate directions.

reaction | equation | compartment | EC | gene rule | PMID
MNXR36248_i: R05976_c | Dolichyl diphosphate + MNXM9288 <-> Protein asparagine + MNXM9308 | intracellular | 2.4.99.18 | A911_05455 | -